One subsystem of EMBL GEMs Silanimonas lenta DSM 16282, a genome-scale metabolic model of Silanimonas lenta DSM 16282: 10 reactions and 13 genes.
The model file names no subsystems; reactions are grouped by the subsystem or pathway that their identifiers have in BiGG, VMH, KEGG or MetaCyc, so a group may be only a fragment of its pathway.

1. Oxoglutarate dehydrogenase (dihydrolipoamide S-succinyltransferase), EC 2.3.1.61
   CoA + S Succinyldihydrolipoamide → Succinyl-CoA + Dihydrolipoamide  (cytosol)
   Genes: WP_028769645.1

2. Succinyl-CoA synthetase (ADP-forming), EC 6.2.1.5
   ATP + CoA + Succinate ⇌ ADP + Phosphate + Succinyl-CoA  (cytosol)
   Genes: WP_028770308.1 and WP_028770309.1

3. Fumarase, EC 4.2.1.2
   Fumarate + H2O ⇌ L-Malate  (cytosol)
   Genes: WP_028769640.1 or WP_028770263.1

4. Malate dehydrogenase, EC 1.1.1.37
   L-Malate + NAD+ ⇌ H+ + NADH + Oxaloacetate  (cytosol)
   Genes: WP_028771310.1 or WP_084628151.1

5. Citrate synthase, EC 2.3.3.3
   Acetyl-CoA + H2O + Oxaloacetate → Citrate + CoA + H+  (cytosol)
   Genes: WP_028769969.1

6. Aconitase, EC 4.2.1.3
   Citrate ⇌ Isocitrate  (cytosol)
   Genes: WP_028769490.1

7. Aconitase (half-reaction B, Isocitrate hydro-lyase), EC 4.2.1.3
   Cis-Aconitate + H2O ⇌ Isocitrate  (cytosol)
   Genes: WP_028769490.1

8. Isocitrate dehydrogenase (NADP), EC 1.1.1.42
   Isocitrate + NADP+ ⇌ 2-Oxoglutarate + CO2 + NADPH  (cytosol)
   Genes: WP_028771075.1

9. 2-Oxogluterate dehydrogenase, EC 2.3.1.61
   2-Oxoglutarate + CoA + NAD+ → CO2 + NADH + Succinyl-CoA  (cytosol)
   Genes: (WP_028769644.1 and WP_028769645.1 and WP_028769646.1) or (WP_028769644.1 and WP_028769645.1 and WP_028770693.1)

10. Aconitase (half-reaction A, Citrate hydro-lyase), EC 4.2.1.3
   Citrate ⇌ Cis-Aconitate + H2O  (cytosol)
   Genes: WP_028769490.1

Subsystem: Citric Acid Cycle